# Riboflavin metabolism - Alteromonas mediterranea 615
KEGG pathway amh00740
Organism: Alteromonas mediterranea 615 (Prokaryotes > Bacteria > other Gammaproteobacteria > Alteromonas)
Projected from a reference pathway through KEGG orthologs, so not all of it need apply to this organism.
Class: Metabolism > Metabolism of cofactors and vitamins

## Riboflavin biosynthesis, plants and bacteria, GTP => riboflavin/FMN/FAD (module M00125, complete in this genome)
1) GTP => 2,5-Diamino-6-(5-phospho-D-ribosylamino)pyrimidin-4(3H)-one. GTP + 4 H2O <=> Formate + 2,5-Diamino-6-(5-phospho-D-ribosylamino)pyrimidin-4(3H)-one + 2 Orthophosphate (R00425, EC 3.5.4.25). Catalysed by GTP cyclohydrolase II: I633_01075; 3,4-dihydroxy 2-butanone 4-phosphate synthase / GTP cyclohydrolase II: I633_13750.
2) 2,5-Diamino-6-(5-phospho-D-ribosylamino)pyrimidin-4(3H)-one => 5-Amino-6-(5'-phosphoribosylamino)uracil. 2,5-Diamino-6-(5-phospho-D-ribosylamino)pyrimidin-4(3H)-one + H2O <=> 5-Amino-6-(5'-phosphoribosylamino)uracil + Ammonia (R03459, EC 3.5.4.26). Catalysed by diaminohydroxyphosphoribosylaminopyrimidine deaminase / 5-amino-6-(5-phosphoribosylamino)uracil reductase: I633_13760.
3) 5-Amino-6-(5'-phosphoribosylamino)uracil => 5-Amino-6-(5'-phospho-D-ribitylamino)uracil. 5-Amino-6-(5'-phospho-D-ribitylamino)uracil + NADP+ <=> 5-Amino-6-(5'-phosphoribosylamino)uracil + NADPH + H+ (R03458, EC 1.1.1.193). Catalysed by diaminohydroxyphosphoribosylaminopyrimidine deaminase / 5-amino-6-(5-phosphoribosylamino)uracil reductase: I633_13760.
4) 5-Amino-6-(5'-phospho-D-ribitylamino)uracil => 5-Amino-6-(1-D-ribitylamino)uracil. 5-Amino-6-(5'-phospho-D-ribitylamino)uracil + H2O <=> 5-Amino-6-(1-D-ribitylamino)uracil + Orthophosphate (R07280, EC 3.1.3.104). Catalysed by FMN hydrolase / 5-amino-6-(5-phospho-D-ribitylamino)uracil phosphatase: I633_01135.
5) New starting compound: D-Ribulose 5-phosphate => L-3,4-Dihydroxybutan-2-one 4-phosphate. D-Ribulose 5-phosphate <=> L-3,4-Dihydroxybutan-2-one 4-phosphate + Formate (R07281, EC 4.1.99.12). Catalysed by 3,4-dihydroxy 2-butanone 4-phosphate synthase / GTP cyclohydrolase II: I633_13750.
6) 5-Amino-6-(1-D-ribitylamino)uracil + L-3,4-Dihydroxybutan-2-one 4-phosphate => 6,7-Dimethyl-8-(D-ribityl)lumazine. 5-Amino-6-(1-D-ribitylamino)uracil + L-3,4-Dihydroxybutan-2-one 4-phosphate <=> 6,7-Dimethyl-8-(D-ribityl)lumazine + 2 H2O + Orthophosphate (R04457, EC 2.5.1.78). Catalysed by 6,7-dimethyl-8-ribityllumazine synthase: ribH (I633_13745).
7) 6,7-Dimethyl-8-(D-ribityl)lumazine => Riboflavin. 2 6,7-Dimethyl-8-(D-ribityl)lumazine <=> Riboflavin + 5-Amino-6-(1-D-ribitylamino)uracil (R00066, EC 2.5.1.9). Catalysed by riboflavin synthase: I633_13755.
8) Riboflavin => FMN. ATP + Riboflavin <=> ADP + FMN (R00549, EC 2.7.1.26). Catalysed by riboflavin kinase / FMN adenylyltransferase: I633_14020.
9) FMN => FAD. ATP + FMN <=> Diphosphate + FAD (R00161, EC 2.7.7.2). Catalysed by riboflavin kinase / FMN adenylyltransferase: I633_14020.

## Further reactions
* FMN => Riboflavin. FMN + H2O <=> Riboflavin + Orthophosphate (R00548, EC 3.1.3.102, 3.1.3.2). Catalysed by tartrate-resistant acid phosphatase type 5: I633_08755; FMN hydrolase / 5-amino-6-(5-phospho-D-ribitylamino)uracil phosphatase: I633_01135.
* Riboflavin => Reduced riboflavin. Reduced riboflavin + NADP+ <=> Riboflavin + NADPH + H+ (R05707, EC 1.5.1.41). Catalysed by NAD(P)H-flavin reductase: fre (I633_18535).
* FMN => Reduced FMN. Reduced FMN + NAD+ <=> FMN + NADH + H+ (R05705, EC 1.5.1.41). Catalysed by NAD(P)H-flavin reductase: fre.
* Dimethylallyl phosphate + Reduced FMN => Prenylated FMNH2. Dimethylallyl phosphate + Reduced FMN <=> Prenylated FMNH2 + Orthophosphate (R11225, EC 2.5.1.129). Catalysed by flavin prenyltransferase: I633_01195.
* Riboflavin => Reduced riboflavin. Reduced riboflavin + NAD+ <=> Riboflavin + NADH + H+ (R09750, EC 1.5.1.41). Catalysed by NAD(P)H-flavin reductase: fre.
* Dimethylallyl diphosphate => Dimethylallyl phosphate. Dimethylallyl diphosphate + H2O <=> Dimethylallyl phosphate + Orthophosphate (R12896, EC 3.6.1.-). Catalysed by ADP-ribose diphosphatase: I633_03200, I633_07580; phosphatase NudJ: I633_03465.

## Modules complete in this genome
* Riboflavin biosynthesis, plants and bacteria, GTP => riboflavin/FMN/FAD (M00125)
